# Nucleotide metabolism - Saccharothrix espanaensis
KEGG pathway sesp01232
Organism: Saccharothrix espanaensis (Prokaryotes > Bacteria > Actinomycetota > Saccharothrix)
Derived from the reference map by orthology, which does not show that the pathway is active here.
Class: Pathway map

## Deoxyribonucleotide biosynthesis, ADP/GDP/CDP/UDP => dATP/dGTP/dCTP/dUTP (module M00053, complete in this genome)
Step 1: ADP => dADP. dADP + Thioredoxin disulfide + H2O <=> Thioredoxin + ADP (R02017, EC 1.17.4.1). Catalysed by ribonucleoside-diphosphate reductase alpha chain: nrdJ (BN6_16920), nrdA (BN6_49230); ribonucleoside-diphosphate reductase beta chain: nrdB (BN6_49240).
Step 2: dADP <=> dATP. ATP + dADP <=> ADP + dATP (R01137, EC 2.7.4.6). Catalysed by nucleoside-diphosphate kinase: ndk (BN6_14120).
Step 3: New starting compound: GDP => dGDP. dGDP + Thioredoxin disulfide + H2O <=> GDP + Thioredoxin (R02019, EC 1.17.4.1). Catalysed by ribonucleoside-diphosphate reductase alpha chain: nrdJ, nrdA; ribonucleoside-diphosphate reductase beta chain: nrdB.
Step 4: dGDP <=> dGTP. ATP + dGDP <=> ADP + dGTP (R01857, EC 2.7.4.6). Catalysed by nucleoside-diphosphate kinase: ndk.
Step 5: New starting compound: CDP => dCDP. dCDP + Thioredoxin disulfide + H2O <=> Thioredoxin + CDP (R02024, EC 1.17.4.1). Catalysed by ribonucleoside-diphosphate reductase alpha chain: nrdJ, nrdA; ribonucleoside-diphosphate reductase beta chain: nrdB.
Step 6: dCDP <=> dCTP. ATP + dCDP <=> ADP + dCTP (R02326, EC 2.7.4.6). Catalysed by nucleoside-diphosphate kinase: ndk.
Step 7: New starting compound: UDP <=> dUDP. dUDP + Thioredoxin disulfide + H2O <=> Thioredoxin + UDP (R02018, EC 1.17.4.1). Catalysed by ribonucleoside-diphosphate reductase alpha chain: nrdJ, nrdA; ribonucleoside-diphosphate reductase beta chain: nrdB.
Step 8: dUDP <=> dUTP. ATP + dUDP <=> ADP + dUTP (R02331, EC 2.7.4.6). Catalysed by nucleoside-diphosphate kinase: ndk.

## Pyrimidine deoxyribonucleotide biosynthesis, UDP => dTTP (module M00938, complete in this genome)
Step 1: UDP <=> dUDP. Reaction R02018 (nrdJ, nrdA, nrdB), as in step 7 of module M00053.
Step 2: dUDP <=> dUTP. Reaction R02331 (ndk), as in step 8 of module M00053.
Step 3: dUTP => dUMP. dUTP + H2O <=> dUMP + Diphosphate (R02100, EC 3.6.1.23). Catalysed by dUTP diphosphatase: BN6_17990.
Step 4: dUMP => dTMP. 5,10-Methylenetetrahydrofolate + dUMP + NADPH + H+ <=> Tetrahydrofolate + dTMP + NADP+ (R06613, EC 2.1.1.148). Catalysed by thymidylate synthase (FAD): thyX (BN6_69570).
Step 5: dTMP => dTDP. ATP + dTMP <=> ADP + dTDP (R02094, EC 2.7.4.9). Catalysed by dTMP kinase: BN6_03330, tmk (BN6_76030).
Step 6: dTDP <=> dTTP. ATP + dTDP <=> ADP + dTTP (R02093, EC 2.7.4.6). Catalysed by nucleoside-diphosphate kinase: ndk.

## Guanine ribonucleotide biosynthesis, IMP => GDP,GTP (module M00050, complete in this genome)
Step 1: IMP => Xanthosine 5'-phosphate. IMP + NAD+ + H2O <=> Xanthosine 5'-phosphate + NADH + H+ (R01130, EC 1.1.1.205). Catalysed by IMP dehydrogenase: BN6_78540, BN6_78550.
Step 2: Xanthosine 5'-phosphate => GMP. ATP + Xanthosine 5'-phosphate + Ammonia <=> AMP + Diphosphate + GMP (R01230, EC 6.3.5.2). Catalysed by GMP synthase (glutamine-hydrolysing): guaA (BN6_78470). Alternatively: ATP + Xanthosine 5'-phosphate + L-Glutamine + H2O <=> AMP + Diphosphate + GMP + L-Glutamate (R01231, EC 6.3.5.2). Catalysed by GMP synthase (glutamine-hydrolysing): guaA.
Step 3: GMP <=> GDP. ATP + GMP <=> ADP + GDP (R00332, EC 2.7.4.8). Catalysed by guanylate kinase: gmk (BN6_63120).
Step 4: GDP <=> GTP. ATP + GDP <=> ADP + GTP (R00330, EC 2.7.4.6). Catalysed by nucleoside-diphosphate kinase: ndk.

## Pyrimidine ribonucleotide biosynthesis, UMP => UDP/UTP,CDP/CTP (module M00052, complete in this genome)
Step 1: UMP <=> UDP. ATP + UMP <=> ADP + UDP (R00158, EC 2.7.4.22). Catalysed by uridylate kinase: pyrH (BN6_70830).
Step 2: UDP <=> UTP. ATP + UDP <=> ADP + UTP (R00156, EC 2.7.4.6). Catalysed by nucleoside-diphosphate kinase: ndk.
Step 3: UTP => CTP. ATP + UTP + Ammonia <=> ADP + Orthophosphate + CTP (R00571, EC 6.3.4.2). Catalysed by CTP synthase: pyrG (BN6_65740). Alternatively: ATP + UTP + L-Glutamine + H2O <=> ADP + Orthophosphate + CTP + L-Glutamate (R00573, EC 6.3.4.2). Catalysed by CTP synthase: pyrG.
Step 4: CTP <=> CDP. ATP + CDP <=> ADP + CTP (R00570, EC 2.7.4.6). Catalysed by nucleoside-diphosphate kinase: ndk.

## Adenine ribonucleotide degradation, AMP => Urate (module M00958, complete in this genome)
Step 1: AMP => IMP. Reaction R00181. No gene is listed for this step.
Step 2: IMP => Inosine. IMP + H2O <=> Inosine + Orthophosphate (R01126, EC 3.1.3.5). Catalysed by 5'-nucleotidase: BN6_01810; 5'-nucleotidase: nagD (BN6_05150); 5'/3'-nucleotidase: surE (BN6_46330).
Step 3: From the substrate of step 1: AMP => Adenosine. AMP + H2O <=> Adenosine + Orthophosphate (R00183, EC 3.1.3.5). Catalysed by 5'-nucleotidase: BN6_01810; 5'-nucleotidase: nagD; 5'/3'-nucleotidase: surE.
Step 4: Adenosine => Inosine. Adenosine + H2O <=> Inosine + Ammonia (R01560, EC 3.5.4.4). Catalysed by adenosine deaminase: add5 (BN6_77360); purine-nucleoside/S-methyl-5'-thioadenosine phosphorylase / adenosine deaminase: BN6_69030.
Step 5: Inosine <=> Hypoxanthine. Inosine + Orthophosphate <=> Hypoxanthine + alpha-D-Ribose 1-phosphate (R01863, EC 2.4.2.1). Catalysed by purine-nucleoside phosphorylase: deoD (BN6_76990); purine-nucleoside/S-methyl-5'-thioadenosine phosphorylase / adenosine deaminase: BN6_69030.
Step 6: Hypoxanthine => Xanthine. Hypoxanthine + NAD+ + H2O <=> Xanthine + NADH + H+ (R01768, EC 1.17.1.4). Catalysed by xanthine dehydrogenase YagR molybdenum-binding subunit: BN6_48210; xanthine dehydrogenase YagS FAD-binding subunit: BN6_48200; xanthine dehydrogenase YagT iron-sulfur-binding subunit: BN6_48190.
Step 7: Xanthine => Urate. Xanthine + NAD+ + H2O <=> Urate + NADH + H+ (R02103, EC 1.17.1.4). Catalysed by xanthine dehydrogenase YagR molybdenum-binding subunit: BN6_48210; xanthine dehydrogenase YagS FAD-binding subunit: BN6_48200; xanthine dehydrogenase YagT iron-sulfur-binding subunit: BN6_48190.

## Adenine ribonucleotide biosynthesis, IMP => ADP,ATP (module M00049, complete in this genome)
Step 1: IMP => N6-(1,2-Dicarboxyethyl)-AMP. GTP + IMP + L-Aspartate <=> GDP + Orthophosphate + N6-(1,2-Dicarboxyethyl)-AMP (R01135, EC 6.3.4.4). Catalysed by adenylosuccinate synthase: BN6_44080, purA (BN6_82930).
Step 2: N6-(1,2-Dicarboxyethyl)-AMP => AMP. N6-(1,2-Dicarboxyethyl)-AMP <=> Fumarate + AMP (R01083, EC 4.3.2.2). Catalysed by adenylosuccinate lyase: BN6_82640.
Step 3: AMP <=> ADP. ATP + AMP <=> 2 ADP (R00127, EC 2.7.4.3). Catalysed by adenylate kinase: adk (BN6_79160).
Step 4: ADP <=> ATP. ATP + NDP <=> ADP + Nucleoside triphosphate (R00331, EC 2.7.4.6). Catalysed by nucleoside-diphosphate kinase: ndk.

## Guanine ribonucleotide degradation, GMP => Urate (module M00959, complete in this genome)
Step 1: GMP => Guanosine. GMP + H2O <=> Guanosine + Orthophosphate (R01227, EC 3.1.3.5). Catalysed by 5'-nucleotidase: BN6_01810; 5'-nucleotidase: nagD; 5'/3'-nucleotidase: surE.
Step 2: Guanosine <=> Guanine. Guanosine + Orthophosphate <=> Guanine + alpha-D-Ribose 1-phosphate (R02147, EC 2.4.2.1). Catalysed by purine-nucleoside phosphorylase: deoD; purine-nucleoside/S-methyl-5'-thioadenosine phosphorylase / adenosine deaminase: BN6_69030.
Step 3: Guanine => Xanthine. Guanine + H2O <=> Xanthine + Ammonia (R01676, EC 3.5.4.3). Catalysed by guanine deaminase: BN6_29980.
Step 4: Xanthine => Urate. Reaction R02103 (BN6_48210, BN6_48200, BN6_48190), as in step 7 of module M00958.

## Further reactions
Adenine <=> AMP. AMP + Diphosphate <=> Adenine + 5-Phospho-alpha-D-ribose 1-diphosphate (R00190, EC 2.4.2.7). Catalysed by adenine phosphoribosyltransferase: gtuS-1 (BN6_24690).
Hypoxanthine => IMP. IMP + Diphosphate <=> Hypoxanthine + 5-Phospho-alpha-D-ribose 1-diphosphate (R01132, EC 2.4.2.8). Catalysed by hypoxanthine phosphoribosyltransferase: hpt (BN6_03480).
GMP => IMP. IMP + Ammonia + NADP+ <=> GMP + NADPH + H+ (R01134, EC 1.7.1.7). Catalysed by GMP reductase: BN6_08000.
dGTP => Deoxyguanosine. dGTP + H2O <=> Deoxyguanosine + Triphosphate (R01856, EC 3.1.5.1). Catalysed by dGTPase: dgt (BN6_15200), BN6_62190.
dGMP => Deoxyguanosine. dGMP + H2O <=> Deoxyguanosine + Orthophosphate (R01968, EC 3.1.3.5). Catalysed by 5'-nucleotidase: BN6_01810; 5'-nucleotidase: nagD; 5'/3'-nucleotidase: surE.
Deoxyguanosine <=> Guanine. Deoxyguanosine + Orthophosphate <=> Guanine + 2-Deoxy-D-ribose 1-phosphate (R01969, EC 2.4.2.1). Catalysed by purine-nucleoside phosphorylase: deoD.
Guanine => GMP. GMP + Diphosphate <=> Guanine + 5-Phospho-alpha-D-ribose 1-diphosphate (R01229, EC 2.4.2.8). Catalysed by hypoxanthine phosphoribosyltransferase: hpt.
dGMP <=> dGDP. ATP + dGMP <=> ADP + dGDP (R02090, EC 2.7.4.8). Catalysed by guanylate kinase: gmk.
Cytosine => Uracil. Cytosine + H2O <=> Uracil + Ammonia (R00974, EC 3.5.4.1). Catalysed by cytosine/creatinine deaminase: BN6_65420.
Uracil => UMP. UMP + Diphosphate <=> Uracil + 5-Phospho-alpha-D-ribose 1-diphosphate (R00966, EC 2.4.2.9). Catalysed by uracil phosphoribosyltransferase: upp (BN6_77120); pyrimidine operon attenuation protein / uracil phosphoribosyltransferase: pyrR (BN6_63200).
UMP => Uridine. UMP + H2O <=> Uridine + Orthophosphate (R00963, EC 3.1.3.5). Catalysed by 5'-nucleotidase: BN6_01810; 5'-nucleotidase: nagD; 5'/3'-nucleotidase: surE.
Uridine => UMP. ATP + Uridine <=> ADP + UMP (R00964, EC 2.7.1.48). Catalysed by uridine kinase: BN6_04410, BN6_63610.
Uridine => UMP. GTP + Uridine <=> GDP + UMP (R00968, EC 2.7.1.48). Catalysed by uridine kinase: BN6_04410, BN6_63610.
Uridine <=> Uracil. Uridine + Orthophosphate <=> Uracil + alpha-D-Ribose 1-phosphate (R01876, EC 2.4.2.3). Catalysed by uridine phosphorylase: udp (BN6_43790).
CMP => Cytidine. CMP + H2O <=> Cytidine + Orthophosphate (R00511, EC 3.1.3.5). Catalysed by 5'-nucleotidase: BN6_01810; 5'-nucleotidase: nagD; 5'/3'-nucleotidase: surE.
Cytidine => CMP. ATP + Cytidine <=> ADP + CMP (R00513, EC 2.7.1.48). Catalysed by uridine kinase: BN6_04410, BN6_63610.
CMP <=> CDP. ATP + CMP <=> ADP + CDP (R00512, EC 2.7.4.25). Catalysed by CMP/dCMP kinase: cmk (BN6_19460).
Cytidine => CMP. GTP + Cytidine <=> GDP + CMP (R00517, EC 2.7.1.48). Catalysed by uridine kinase: BN6_04410, BN6_63610.
Cytidine => Uridine. Cytidine + H2O <=> Uridine + Ammonia (R01878, EC 3.5.4.5). Catalysed by cytidine deaminase: BN6_11680, cdd (BN6_77390).
dUMP => dUDP. ATP + dUMP <=> ADP + dUDP (R02098, EC 2.7.4.9). Catalysed by dTMP kinase: BN6_03330, tmk.
dUMP => Deoxyuridine. dUMP + H2O <=> Deoxyuridine + Orthophosphate (R02102, EC 3.1.3.5). Catalysed by 5'-nucleotidase: BN6_01810; 5'-nucleotidase: nagD; 5'/3'-nucleotidase: surE.
Deoxyuridine => dUMP. ATP + Deoxyuridine <=> ADP + dUMP (R02099, EC 2.7.1.21). Catalysed by thymidine kinase: tdk (BN6_43040).
dCMP => Deoxycytidine. dCMP + H2O <=> Deoxycytidine + Orthophosphate (R01664, EC 3.1.3.5). Catalysed by 5'-nucleotidase: BN6_01810; 5'-nucleotidase: nagD; 5'/3'-nucleotidase: surE.
dCMP <=> dCDP. ATP + dCMP <=> ADP + dCDP (R01665, EC 2.7.4.25). Catalysed by CMP/dCMP kinase: cmk.
Deoxycytidine => Deoxyuridine. Deoxycytidine + H2O <=> Deoxyuridine + Ammonia (R02485, EC 3.5.4.5). Catalysed by cytidine deaminase: BN6_11680, cdd.
dCTP => dUTP. dCTP + H2O <=> dUTP + Ammonia (R02325, EC 3.5.4.13). Catalysed by dCTP deaminase: dcd (BN6_83490).
dTMP => Thymidine. dTMP + H2O <=> Thymidine + Orthophosphate (R01569, EC 3.1.3.5). Catalysed by 5'-nucleotidase: BN6_01810; 5'-nucleotidase: nagD; 5'/3'-nucleotidase: surE.
Thymidine => dTMP. ATP + Thymidine <=> ADP + dTMP (R01567, EC 2.7.1.21). Catalysed by thymidine kinase: tdk.
Thymidine <=> Thymine. Thymidine + Orthophosphate <=> Thymine + 2-Deoxy-D-ribose 1-phosphate (R01570, EC 2.4.2.4). Catalysed by thymidine phosphorylase: deoA (BN6_77380).
dTTP => dTMP. dTTP + H2O <=> dTMP + Diphosphate (R11323, EC 3.6.1.-). Catalysed by nucleoside triphosphate pyrophosphatase: BN6_76740.
Adenosine <=> Adenine. Adenosine + Orthophosphate <=> Adenine + alpha-D-Ribose 1-phosphate (R01561, EC 2.4.2.1). Catalysed by purine-nucleoside phosphorylase: deoD; purine-nucleoside/S-methyl-5'-thioadenosine phosphorylase / adenosine deaminase: BN6_69030.
Xanthine => Xanthosine 5'-phosphate. Xanthosine 5'-phosphate + Diphosphate <=> Xanthine + 5-Phospho-alpha-D-ribose 1-diphosphate (R02142, EC 2.4.2.8). Catalysed by hypoxanthine phosphoribosyltransferase: hpt.
Xanthosine 5'-phosphate => Xanthosine. Xanthosine 5'-phosphate + H2O <=> Xanthosine + Orthophosphate (R02719, EC 3.1.3.5). Catalysed by 5'-nucleotidase: BN6_01810; 5'-nucleotidase: nagD; 5'/3'-nucleotidase: surE.
Xanthosine <=> Xanthine. Xanthosine + Orthophosphate <=> Xanthine + alpha-D-Ribose 1-phosphate (R02297, EC 2.4.2.1). Catalysed by purine-nucleoside phosphorylase: deoD.
UTP => UMP. UTP + H2O <=> UMP + Diphosphate (R00662, EC 3.6.1.-). Catalysed by nucleoside triphosphate pyrophosphatase: BN6_76740.
CTP => CMP. CTP + H2O <=> CMP + Diphosphate (R00515, EC 3.6.1.-). Catalysed by nucleoside triphosphate pyrophosphatase: BN6_76740.
XTP => Xanthosine 5'-phosphate. XTP + H2O <=> Xanthosine 5'-phosphate + Diphosphate (R02720, EC 3.6.1.66). Catalysed by XTP/dITP diphosphohydrolase: BN6_11810.
dIDP <=> dITP. ATP + dIDP <=> ADP + dITP (R03530, EC 2.7.4.6). Catalysed by nucleoside-diphosphate kinase: ndk.
dITP => 2'-Deoxyinosine 5'-phosphate. dITP + H2O <=> 2'-Deoxyinosine 5'-phosphate + Diphosphate (R03531, EC 3.6.1.66). Catalysed by XTP/dITP diphosphohydrolase: BN6_11810.
2'-Deoxyinosine 5'-phosphate => Deoxyinosine. 2'-Deoxyinosine 5'-phosphate + H2O <=> Deoxyinosine + Orthophosphate (R12958, EC 3.1.3.5). Catalysed by 5'-nucleotidase: BN6_01810; 5'-nucleotidase: nagD; 5'/3'-nucleotidase: surE.
Deoxyinosine <=> Hypoxanthine. Deoxyinosine + Orthophosphate <=> Hypoxanthine + 2-Deoxy-D-ribose 1-phosphate (R02748, EC 2.4.2.1). Catalysed by purine-nucleoside phosphorylase: deoD.
IDP <=> ITP. ATP + IDP <=> ADP + ITP (R00722, EC 2.7.4.6). Catalysed by nucleoside-diphosphate kinase: ndk.
dAMP <=> dADP. ATP + dAMP <=> ADP + dADP (R01547, EC 2.7.4.3). Catalysed by adenylate kinase: adk.
dAMP => Deoxyadenosine. dAMP + H2O <=> Deoxyadenosine + Orthophosphate (R02088, EC 3.1.3.5). Catalysed by 5'-nucleotidase: BN6_01810; 5'-nucleotidase: nagD; 5'/3'-nucleotidase: surE.
Deoxyadenosine => Deoxyinosine. Deoxyadenosine + H2O <=> Deoxyinosine + Ammonia (R02556, EC 3.5.4.4). Catalysed by adenosine deaminase: add5.
Deoxyadenosine <=> Adenine. Deoxyadenosine + Orthophosphate <=> Adenine + 2-Deoxy-D-ribose 1-phosphate (R02557, EC 2.4.2.1). Catalysed by purine-nucleoside phosphorylase: deoD.

## Modules complete in this genome
Adenine ribonucleotide biosynthesis, IMP => ADP,ATP (M00049)
Guanine ribonucleotide biosynthesis, IMP => GDP,GTP (M00050)
Pyrimidine ribonucleotide biosynthesis, UMP => UDP/UTP,CDP/CTP (M00052)
Deoxyribonucleotide biosynthesis, ADP/GDP/CDP/UDP => dATP/dGTP/dCTP/dUTP (M00053)
Pyrimidine deoxyribonucleotide biosynthesis, UDP => dTTP (M00938)
Guanine ribonucleotide degradation, GMP => Urate (M00959)
Adenine ribonucleotide degradation, AMP => Urate (M00958)
